One subsystem of KBase model GCF_000284615.1, a genome-scale metabolic model of Marinobacter nauticus ATCC 49840: 3 reactions and 4 genes.
The model file names no subsystems; reactions are grouped by the subsystem or pathway that their identifiers have in BiGG, VMH, KEGG or MetaCyc, so a group may be only a fragment of its pathway.

- Sedoheptulose 1,7-bisphosphate <=> Glycerone-phosphate + D-Erythrose4-phosphate in the cytosol. Sedoheptulose 1,7-bisphosphate D-glyceraldehyde-3-phosphate-lyase (EC 4.1.2.-, 4.1.2.13), encoded by fba [MARHY_RS14185] or MARHY_RS10540.
- D-fructose-6-phosphate + Glyceraldehyde3-phosphate <=> D-Xylulose5-phosphate + D-Erythrose4-phosphate in the cytosol. D-Fructose 6-phosphate:D-glyceraldehyde-3-phosphate glycolaldehyde transferase (EC 2.2.1.1), encoded by tkt [MARHY_RS14200].
- Phosphate + D-fructose-6-phosphate => H2O + Acetylphosphate + D-Erythrose4-phosphate in the cytosol. D-fructose-6-phosphate D-erythrose-4-phosphate-lyase (adding phosphate; acetyl-phosphate-forming) (EC 4.1.2.22), encoded by MARHY_RS16725.

Subsystem: Carbon fixation in photosynthetic organisms